Galactose metabolism in an organism or community that the file does not name
Subsystem of NP_bin_27_pep (JianfengLiu1/Biohydrogen_GEMs_iMeta), a genome-scale metabolic model of an organism or community that the file does not name. It holds 4 reactions and 1 gene.
The model file names no subsystems; reactions are grouped by the subsystem or pathway that their identifiers have in BiGG, VMH, KEGG or MetaCyc, so a group may be only a fragment of its pathway.

reaction | equation | compartment | EC | gene rule | PMID
Galactose-6-phosphate isomerase | D-Galactose 6-phosphate <-> D-Tagatose 6-phosphate | cytosol | - | - | -
CT6PT | CTP + D-Tagatose 6-phosphate -> CDP + H+ + D-Tagatose 1,6-biphosphate | cytosol | - | NP_bin_27_GM000448 | -
UT6PT | D-Tagatose 6-phosphate + UTP -> H+ + D-Tagatose 1,6-biphosphate + UDP | cytosol | - | NP_bin_27_GM000448 | -
Galactose 1 phosphate uridylyltransferase | Alpha-D-Galactose 1-phosphate + H+ + UTP <-> Diphosphate + UDPgalactose | cytosol | 2.7.7.10, 2.7.7.64 | - | -